Alanine, aspartate and glutamate metabolism in Limosilactobacillus reuteri
Subsystem of Lactobacillus reuteri strain UBA625 (Tjmoutinho/Lactobacillus), a genome-scale metabolic model of Limosilactobacillus reuteri. It holds 10 reactions and 14 genes.
The model file names no subsystems; reactions are grouped by the subsystem or pathway that their identifiers have in BiGG, VMH, KEGG or MetaCyc, so a group may be only a fragment of its pathway.

reaction | equation | compartment | EC | gene rule | PMID
Succinate-semialdehyde:NADP+ oxidoreductase | H2O + NADP + 4-Oxobutanoate -> NADPH + Succinate + 2 H+ | cytosol | 1.2.1.16, 1.2.1.79 | 1598_._348_._peg_._811 | -
N-Acetyl-L-aspartate amidohydrolase | H2O + N-Acetyl-L-aspartate <-> Acetate + L-Aspartate | cytosol | 3.5.1.15 | 1598_._348_._peg_._1361 | -
L-Aspartate:ammonia ligase (AMP-forming) | ATP + NH3 + L-Aspartate -> PPi + AMP + 2 H+ + L-Asparagine | cytosol | 6.3.1.1, 6.3.5.4 | 1598_._348_._peg_._502 | -
L-Aspartate:2-oxoglutarate aminotransferase | 2-Oxoglutarate + L-Aspartate <-> L-Glutamate + Oxaloacetate | cytosol | 2.6.1.1 | 1598_._348_._peg_._107 or 1598_._348_._peg_._1475 or 1598_._348_._peg_._1502 | -
L-Glutamate:ammonia ligase (ADP-forming) | ATP + NH3 + L-Glutamate -> ADP + Phosphate + L-Glutamine + H+ | cytosol | 6.3.1.2 | 1598_._348_._peg_._1077 | -
L-Glutamine amidohydrolase | H2O + L-Glutamine -> NH3 + L-Glutamate | cytosol | 3.5.1.2, 3.5.1.38, 6.3.5.4 | 1598_._348_._peg_._285 | -
L-Citrulline:L-aspartate ligase (AMP-forming) | ATP + L-Aspartate + Citrulline <-> PPi + AMP + 2 H+ + L-Argininosuccinate | cytosol | 6.3.4.5 | 1598_._348_._peg_._1284 or 1598_._348_._peg_._916 or 1598_._348_._peg_._917 | -
2-(Nomega-L-arginino)succinate arginine-lyase (fumarate-forming) | L-Argininosuccinate <-> L-Arginine + Fumarate | cytosol | 4.3.2.1 | 1598_._348_._peg_._1283 or 1598_._348_._peg_._918 | -
Succinate-semialdehyde:NAD+ oxidoreductase | H2O + NAD + 4-Oxobutanoate -> NADH + Succinate + 2 H+ | cytosol | 1.2.1.16, 1.2.1.24 | 1598_._348_._peg_._811 | -
Carbon-dioxide:ammonia ligase (ADP-forming,carbamate-phosphorylating) | H2O + 2 ATP + CO2 + NH3 <-> 2 ADP + Phosphate + 3 H+ + Carbamoylphosphate | cytosol | 6.3.4.16, 6.3.4.16- | 1598_._348_._peg_._546 | -

Genes: 1598_._348_._peg_._811, 1598_._348_._peg_._1283, 1598_._348_._peg_._918, 1598_._348_._peg_._1361, 1598_._348_._peg_._502, 1598_._348_._peg_._1077, 1598_._348_._peg_._546, 1598_._348_._peg_._285, 1598_._348_._peg_._107, 1598_._348_._peg_._1475, 1598_._348_._peg_._1502, 1598_._348_._peg_._1284, 1598_._348_._peg_._916, 1598_._348_._peg_._917